Metabolic pathways - Methylovirgula sp. HY1 (part 3 of 6)
KEGG pathway mehy01100
Organism: Methylovirgula sp. HY1 (Prokaryotes > Bacteria > Alphaproteobacteria > Methylovirgula)
The steps and any description are KEGG's general ones. This genome's genes are matched to them by orthology.
Only part of this genome's gene assignments is listed here.

Cobalamin biosynthesis, aerobic, uroporphyrinogen III => precorrin 2 => cobyrinate a,c-diamide (module M00925, partly present):
8. Precorrin 6Y <=> Precorrin 8X. 2 S-Adenosyl-L-methionine + Precorrin 6Y <=> 2 S-Adenosyl-L-homocysteine + Precorrin 8X + CO2 (R05149, EC 2.1.1.132). Catalysed by precorrin-6B C5,15-methyltransferase / cobalt-precorrin-6B C5,C15-methyltransferase: cobL.
9. Precorrin 8X <=> Hydrogenobyrinate (R05177, EC 5.4.99.61). Catalysed by precorrin-8X/cobalt-precorrin-8 methylmutase: cobH.
10. Hydrogenobyrinate <=> Hydrogenobyrinate a,c diamide. Hydrogenobyrinate + 2 L-Glutamine + 2 ATP + 2 H2O <=> Hydrogenobyrinate a,c diamide + 2 Orthophosphate + 2 L-Glutamate + 2 ADP (R05224, EC 6.3.5.9). Catalysed by cobyrinic acid a,c-diamide synthase: dsrN, cobB_2.
11. Hydrogenobyrinate a,c diamide <=> Cob(II)yrinate a,c diamide. Hydrogenobyrinate a,c diamide + Cobalt ion + ATP + H2O <=> Cob(II)yrinate a,c diamide + Orthophosphate + ADP + H+ (R05227, EC 6.6.1.2). Catalysed by cobaltochelatase CobT: cobT (MHY1_02323).

Heme biosynthesis, plants and bacteria, glutamate => heme (module M00121, partly present):
1. L-Glutamate <=> L-Glutamyl-tRNA(Glu). tRNA(Glu) + L-Glutamate + ATP <=> L-Glutamyl-tRNA(Glu) + Diphosphate + AMP (R05578, EC 6.1.1.17). Catalysed by glutamyl-tRNA synthetase: gltX1 (MHY1_00162), gltX_1 (MHY1_00614).
2. L-Glutamyl-tRNA(Glu) <=> (S)-4-Amino-5-oxopentanoate. Reaction R04109.
3. (S)-4-Amino-5-oxopentanoate <=> 5-Aminolevulinate. Reaction R02272.
4. 5-Aminolevulinate <=> Porphobilinogen. 2 5-Aminolevulinate <=> Porphobilinogen + 2 H2O (R00036, EC 4.2.1.24). Catalysed by porphobilinogen synthase: hemB (MHY1_00480).
5. Porphobilinogen <=> Hydroxymethylbilane. 4 Porphobilinogen + H2O <=> Hydroxymethylbilane + 4 Ammonia (R00084, EC 2.5.1.61). Catalysed by hydroxymethylbilane synthase: hemC (MHY1_02780).
6. Hydroxymethylbilane <=> Uroporphyrinogen III. Hydroxymethylbilane <=> Uroporphyrinogen III + H2O (R03165, EC 4.2.1.75). Catalysed by uroporphyrinogen-III synthase: MHY1_02781.
7. Uroporphyrinogen III <=> Coproporphyrinogen III. Uroporphyrinogen III <=> Coproporphyrinogen III + 4 CO2 (R03197, EC 4.1.1.37). Catalysed by uroporphyrinogen decarboxylase: hemE (MHY1_02309).
8. Coproporphyrinogen III <=> Protoporphyrinogen IX. Coproporphyrinogen III + Oxygen <=> Protoporphyrinogen IX + 2 CO2 + 2 H2O (R03220, EC 1.3.3.3). Catalysed by coproporphyrinogen III oxidase: hemF (MHY1_02416). Alternatively: Coproporphyrinogen III + 2 S-Adenosyl-L-methionine <=> Protoporphyrinogen IX + 2 CO2 + 2 L-Methionine + 2 5'-Deoxyadenosine (R06895, EC 1.3.98.3). Catalysed by oxygen-independent coproporphyrinogen III oxidase: hemN_1 (MHY1_02414).
9. Protoporphyrinogen IX <=> Protoporphyrin. Protoporphyrinogen IX + 3 Acceptor <=> Protoporphyrin + 3 Reduced acceptor (R12605, EC 1.3.99.-). Catalysed by protoporphyrinogen IX oxidase: MHY1_02308.
10. Protoporphyrin <=> Heme. Protoporphyrin + Fe2+ <=> Heme + 2 H+ (R00310, EC 4.98.1.1). Catalysed by protoporphyrin/coproporphyrin ferrochelatase: hemH (MHY1_01666).

Cobalamin biosynthesis, cobyrinate a,c-diamide => cobalamin (module M00122, partly present):
1. Cob(II)yrinate a,c diamide <=> Adenosyl cobyrinate a,c diamide. 2 ATP + 2 Cob(II)yrinate a,c diamide + [Reduced NADPH---hemoprotein reductase] <=> 2 Triphosphate + 2 Adenosyl cobyrinate a,c diamide + [Oxidized NADPH---hemoprotein reductase] (R12184, EC 2.5.1.17). Catalysed by cob(I)alamin adenosyltransferase: yvqK (MHY1_02085); cob(I)alamin adenosyltransferase: cobO (MHY1_03053).
2. Adenosyl cobyrinate a,c diamide <=> Adenosyl cobyrinate hexaamide. Adenosyl cobyrinate a,c diamide + 4 L-Glutamine + 4 ATP + 4 H2O <=> Adenosyl cobyrinate hexaamide + 4 L-Glutamate + 4 Orthophosphate + 4 ADP (R05225, EC 6.3.5.10). Catalysed by adenosylcobyric acid synthase: cobQ (MHY1_03052).
3. Adenosyl cobyrinate hexaamide <=> Adenosyl cobinamide. ATP + Adenosyl cobyrinate hexaamide + (R)-1-Aminopropan-2-ol <=> ADP + Orthophosphate + Adenosyl cobinamide (R07302, EC 6.3.1.10). Catalysed by cobalamin biosynthesis protein CobC: cobD_1 (MHY1_03050).
4. Adenosyl cobinamide <=> Adenosyl cobinamide phosphate. Adenosyl cobinamide + ATP <=> Adenosyl cobinamide phosphate + ADP (R05221, EC 2.7.1.156). Catalysed by adenosylcobinamide kinase / adenosylcobinamide-phosphate guanylyltransferase: cobP (MHY1_02722). Alternatively: Adenosyl cobinamide + GTP <=> Adenosyl cobinamide phosphate + GDP (R06558, EC 2.7.1.156). Catalysed by adenosylcobinamide kinase / adenosylcobinamide-phosphate guanylyltransferase: cobP.
  Alternative to steps 3-4: Adenosyl cobyrinate hexaamide <=> Adenosyl cobinamide phosphate. Adenosyl cobyrinate hexaamide + D-1-Aminopropan-2-ol O-phosphate + ATP <=> Adenosyl cobinamide phosphate + ADP + Orthophosphate (R06529, EC 6.3.1.10). Catalysed by cobalamin biosynthesis protein CobC: cobD_1.
5. Adenosyl cobinamide phosphate <=> Adenosine-GDP-cobinamide. Adenosyl cobinamide phosphate + GTP <=> Adenosine-GDP-cobinamide + Diphosphate (R05222, EC 2.7.7.62). Catalysed by adenosylcobinamide kinase / adenosylcobinamide-phosphate guanylyltransferase: cobP.
6. New starting compound: Dimethylbenzimidazole <=> N1-(5-Phospho-alpha-D-ribosyl)-5,6-dimethylbenzimidazole. Nicotinate D-ribonucleotide + Dimethylbenzimidazole <=> Nicotinate + N1-(5-Phospho-alpha-D-ribosyl)-5,6-dimethylbenzimidazole + H+ (R04148, EC 2.4.2.21). Catalysed by nicotinate-nucleotide--dimethylbenzimidazole phosphoribosyltransferase: cobU (MHY1_00407).
7. N1-(5-Phospho-alpha-D-ribosyl)-5,6-dimethylbenzimidazole <=> alpha-Ribazole. Reaction R04594.
8. Adenosine-GDP-cobinamide + alpha-Ribazole <=> Cobamide coenzyme. Cobamide coenzyme + GMP <=> Adenosine-GDP-cobinamide + alpha-Ribazole (R05223, EC 2.7.8.26). Catalysed by adenosylcobinamide-GDP ribazoletransferase: cobV (MHY1_00845).

Photorespiration (module M00532, partly present):
1. D-Ribulose 1,5-bisphosphate <=> 2-Phosphoglycolate + 3-Phospho-D-glycerate. D-Ribulose 1,5-bisphosphate + Oxygen <=> 3-Phospho-D-glycerate + 2-Phosphoglycolate (R03140, EC 4.1.1.39). Catalysed by ribulose-bisphosphate carboxylase large chain: cbbL; ribulose-bisphosphate carboxylase small chain: cbbS.
2. 2-Phosphoglycolate <=> Glycolate. 2-Phosphoglycolate + H2O <=> Glycolate + Orthophosphate (R01334, EC 3.1.3.18). Catalysed by phosphoglycolate phosphatase: gph (MHY1_00154).
3. Glycolate + Oxygen <=> Glyoxylate + Hydrogen peroxide (R00475, EC 1.1.3.15). Catalysed by glycolate dehydrogenase FAD-linked subunit: MHY1_01378; glycolate dehydrogenase FAD-binding subunit: MHY1_01377.
4. Hydrogen peroxide => Oxygen. 2 Hydrogen peroxide <=> Oxygen + 2 H2O (R00009, EC 1.11.1.6). Catalysed by catalase: katA (MHY1_00432), srpA (MHY1_02516).
5. From the product of step 3: Glyoxylate + L-Glutamate <=> 2-Oxoglutarate + Glycine. Glycine + 2-Oxoglutarate <=> Glyoxylate + L-Glutamate (R00372, EC 2.6.1.44). Catalysed by alanine-glyoxylate transaminase / serine-glyoxylate transaminase / serine-pyruvate transaminase: MHY1_03278.
  Alternative to step 5: Glyoxylate <=> Glycine. L-Alanine + Glyoxylate <=> Pyruvate + Glycine (R00369, EC 2.6.1.44). Catalysed by alanine-glyoxylate transaminase / serine-glyoxylate transaminase / serine-pyruvate transaminase: MHY1_03278.
6. Glycine <=> L-Serine. Reaction R00945 (glyA2), as in step 1 of module M00346.
7. L-Serine + Glyoxylate <=> Hydroxypyruvate + Glycine. Reaction R00588 (MHY1_03278), as in step 2 of module M00346.
8. Hydroxypyruvate <=> D-Glycerate. Reaction R01388 (hprA), as in step 3 of module M00346.
9. D-Glycerate <=> 3-Phospho-D-glycerate. Reaction R01514.
10. From the product of step 7: Glycine <=> Ammonia. Glycine + Tetrahydrofolate + NAD+ <=> 5,10-Methylenetetrahydrofolate + Ammonia + CO2 + NADH + H+ (R01221, EC 1.4.1.27). Catalysed by dihydrolipoyl dehydrogenase: lpd_1, lpd3; glycine cleavage system T protein (aminomethyltransferase): gcvT (MHY1_01350); glycine cleavage system H protein: gcvH (MHY1_01351).

Deoxyribonucleotide biosynthesis, ADP/GDP/CDP/UDP => dATP/dGTP/dCTP/dUTP (module M00053, partly present):
1. ADP <=> dADP. dADP + Thioredoxin disulfide + H2O <=> Thioredoxin + ADP (R02017, EC 1.17.4.1). Catalysed by ribonucleoside-diphosphate reductase alpha chain: nrdJ (MHY1_00587).
2. dADP <=> dATP. ATP + dADP <=> ADP + dATP (R01137, EC 2.7.4.6). Catalysed by nucleoside-diphosphate kinase: ndk.
3. New starting compound: GDP <=> dGDP. dGDP + Thioredoxin disulfide + H2O <=> GDP + Thioredoxin (R02019, EC 1.17.4.1). Catalysed by ribonucleoside-diphosphate reductase alpha chain: nrdJ.
4. dGDP <=> dGTP. ATP + dGDP <=> ADP + dGTP (R01857, EC 2.7.4.6). Catalysed by nucleoside-diphosphate kinase: ndk.
5. New starting compound: CDP <=> dCDP. dCDP + Thioredoxin disulfide + H2O <=> Thioredoxin + CDP (R02024, EC 1.17.4.1). Catalysed by ribonucleoside-diphosphate reductase alpha chain: nrdJ.
6. dCDP <=> dCTP. ATP + dCDP <=> ADP + dCTP (R02326, EC 2.7.4.6). Catalysed by nucleoside-diphosphate kinase: ndk.
7. New starting compound: UDP <=> dUDP. dUDP + Thioredoxin disulfide + H2O <=> Thioredoxin + UDP (R02018, EC 1.17.4.1). Catalysed by ribonucleoside-diphosphate reductase alpha chain: nrdJ.
8. dUDP <=> dUTP. ATP + dUDP <=> ADP + dUTP (R02331, EC 2.7.4.6). Catalysed by nucleoside-diphosphate kinase: ndk.

Methionine biosynthesis, aspartate => homoserine => methionine (module M00017, partly present):
1. L-Aspartate <=> 4-Phospho-L-aspartate. Reaction R00480 (MHY1_02049), as in step 1 of module M00016.
2. 4-Phospho-L-aspartate <=> L-Aspartate 4-semialdehyde. Reaction R02291 (asd2), as in step 2 of module M00016.
3. L-Aspartate 4-semialdehyde <=> L-Homoserine. Reaction R01773 (hom), as in step 3 of module M00018. Alternatively: Reaction R01775 (hom), as in step 3 of module M00018.
4. L-Homoserine <=> O-Succinyl-L-homoserine. Succinyl-CoA + L-Homoserine <=> CoA + O-Succinyl-L-homoserine (R01777, EC 2.3.1.46). Catalysed by homoserine O-acetyltransferase/O-succinyltransferase: metX (MHY1_02459).
5. O-Succinyl-L-homoserine <=> L-Cystathionine. Reaction R03260.
6. From the product of step 3: L-Homoserine <=> O-Phospho-L-homoserine. Reaction R01771 (thrB_1), as in step 4 of module M00018.
7. O-Phospho-L-homoserine <=> L-Cystathionine. Reaction R13363.
8. L-Cystathionine <=> L-Homocysteine. L-Cystathionine + H2O <=> L-Homocysteine + Ammonia + Pyruvate (R01286, EC 4.4.1.13). Catalysed by cysteine-S-conjugate beta-lyase: metC (MHY1_00426).
9. L-Homocysteine <=> L-Methionine. 5-Methyltetrahydrofolate + L-Homocysteine <=> Tetrahydrofolate + L-Methionine (R00946, EC 2.1.1.13). Catalysed by 5-methyltetrahydrofolate--homocysteine methyltransferase: metH (MHY1_03206).

De novo pyrimidine biosynthesis, glutamine (+ PRPP) => UMP (module M00051, partly present):
1. L-Glutamine <=> Carbamoyl phosphate. Reaction R00575 (carB, carA), as in step 2 of module M00978.
2. Carbamoyl phosphate <=> N-Carbamoyl-L-aspartate. Carbamoyl phosphate + L-Aspartate <=> Orthophosphate + N-Carbamoyl-L-aspartate (R01397, EC 2.1.3.2). Catalysed by aspartate carbamoyltransferase catalytic subunit: pyrB (MHY1_00961).
3. N-Carbamoyl-L-aspartate <=> (S)-Dihydroorotate. (S)-Dihydroorotate + H2O <=> N-Carbamoyl-L-aspartate (R01993, EC 3.5.2.3). Catalysed by dihydroorotase: lhyD (MHY1_00248), pyrC (MHY1_00960).
4. (S)-Dihydroorotate <=> Orotate. (S)-Dihydroorotate + Fumarate <=> Orotate + Succinate (R01867, EC 1.3.98.1). Catalysed by dihydroorotate dehydrogenase (fumarate): preA (MHY1_p00023). Alternatively: (S)-Dihydroorotate + Quinone <=> Orotate + Hydroquinone (R01868, EC 1.3.5.2). Catalysed by dihydroorotate dehydrogenase: pyrD (MHY1_02042), pyrD (MHY1_p00152).
5. Orotate + 5-Phospho-alpha-D-ribose 1-diphosphate <=> Orotidine 5'-phosphate. Orotidine 5'-phosphate + Diphosphate <=> Orotate + 5-Phospho-alpha-D-ribose 1-diphosphate (R01870, EC 2.4.2.10). Catalysed by orotate phosphoribosyltransferase: pyrE (MHY1_00353).
6. Orotidine 5'-phosphate <=> UMP. Orotidine 5'-phosphate <=> UMP + CO2 (R00965, EC 4.1.1.23). Catalysed by orotidine-5'-phosphate decarboxylase: pyrF (MHY1_02266).

Riboflavin biosynthesis, plants and bacteria, GTP => riboflavin/FMN/FAD (module M00125, partly present):
1. GTP <=> 2,5-Diamino-6-(5-phospho-D-ribosylamino)pyrimidin-4(3H)-one. GTP + 4 H2O <=> Formate + 2,5-Diamino-6-(5-phospho-D-ribosylamino)pyrimidin-4(3H)-one + 2 Orthophosphate (R00425, EC 3.5.4.25). Catalysed by 3,4-dihydroxy 2-butanone 4-phosphate synthase / GTP cyclohydrolase II: ribBA (MHY1_00276).
2. 2,5-Diamino-6-(5-phospho-D-ribosylamino)pyrimidin-4(3H)-one <=> 5-Amino-6-(5'-phosphoribosylamino)uracil. 2,5-Diamino-6-(5-phospho-D-ribosylamino)pyrimidin-4(3H)-one + H2O <=> 5-Amino-6-(5'-phosphoribosylamino)uracil + Ammonia (R03459, EC 3.5.4.26). Catalysed by diaminohydroxyphosphoribosylaminopyrimidine deaminase / 5-amino-6-(5-phosphoribosylamino)uracil reductase: ribD (MHY1_00488).
3. 5-Amino-6-(5'-phosphoribosylamino)uracil <=> 5-Amino-6-(5'-phospho-D-ribitylamino)uracil. 5-Amino-6-(5'-phospho-D-ribitylamino)uracil + NADP+ <=> 5-Amino-6-(5'-phosphoribosylamino)uracil + NADPH + H+ (R03458, EC 1.1.1.193). Catalysed by diaminohydroxyphosphoribosylaminopyrimidine deaminase / 5-amino-6-(5-phosphoribosylamino)uracil reductase: ribD.
4. 5-Amino-6-(5'-phospho-D-ribitylamino)uracil <=> 5-Amino-6-(1-D-ribitylamino)uracil. Reaction R07280.
5. New starting compound: D-Ribulose 5-phosphate <=> L-3,4-Dihydroxybutan-2-one 4-phosphate. D-Ribulose 5-phosphate <=> L-3,4-Dihydroxybutan-2-one 4-phosphate + Formate (R07281, EC 4.1.99.12). Catalysed by 3,4-dihydroxy 2-butanone 4-phosphate synthase / GTP cyclohydrolase II: ribBA.
6. 5-Amino-6-(1-D-ribitylamino)uracil + L-3,4-Dihydroxybutan-2-one 4-phosphate <=> 6,7-Dimethyl-8-(D-ribityl)lumazine. 5-Amino-6-(1-D-ribitylamino)uracil + L-3,4-Dihydroxybutan-2-one 4-phosphate <=> 6,7-Dimethyl-8-(D-ribityl)lumazine + 2 H2O + Orthophosphate (R04457, EC 2.5.1.78). Catalysed by 6,7-dimethyl-8-ribityllumazine synthase: ribH1 (MHY1_00491).
7. 6,7-Dimethyl-8-(D-ribityl)lumazine <=> Riboflavin. 2 6,7-Dimethyl-8-(D-ribityl)lumazine <=> Riboflavin + 5-Amino-6-(1-D-ribitylamino)uracil (R00066, EC 2.5.1.9). Catalysed by riboflavin synthase: ribE (MHY1_00489).
8. Riboflavin <=> FMN. Reaction R00549.
9. FMN <=> FAD. Reaction R00161.

KDO2-lipid A biosynthesis, Raetz pathway, LpxL-LpxM type (module M00060, partly present):
1. UDP-N-acetyl-alpha-D-glucosamine <=> UDP-3-O-(3-hydroxytetradecanoyl)-N-acetylglucosamine. (3R)-3-Hydroxytetradecanoyl-[acyl-carrier protein] + UDP-N-acetyl-alpha-D-glucosamine <=> Acyl-carrier protein + UDP-3-O-(3-hydroxytetradecanoyl)-N-acetylglucosamine (R04567, EC 2.3.1.129). Catalysed by UDP-N-acetylglucosamine acyltransferase: lpxA (MHY1_00452).
2. UDP-3-O-(3-hydroxytetradecanoyl)-N-acetylglucosamine <=> UDP-3-O-(3-hydroxytetradecanoyl)-D-glucosamine. UDP-3-O-(3-hydroxytetradecanoyl)-N-acetylglucosamine + H2O <=> UDP-3-O-(3-hydroxytetradecanoyl)-D-glucosamine + Acetate (R04587, EC 3.5.1.108). Catalysed by UDP-3-O-[3-hydroxymyristoyl] N-acetylglucosamine deacetylase: lpxC (MHY1_01493).
3. UDP-3-O-(3-hydroxytetradecanoyl)-D-glucosamine <=> UDP-2,3-bis(3-hydroxytetradecanoyl)glucosamine. Reaction R04550.
4. UDP-2,3-bis(3-hydroxytetradecanoyl)glucosamine <=> Lipid X. Reaction R04549.
5. UDP-2,3-bis(3-hydroxytetradecanoyl)glucosamine + Lipid X <=> Lipid A disaccharide. UDP-2,3-bis(3-hydroxytetradecanoyl)glucosamine + Lipid X <=> UDP + Lipid A disaccharide (R04606, EC 2.4.1.182). Catalysed by lipid-A-disaccharide synthase: lpxB (MHY1_00454).
6. Lipid A disaccharide <=> 2,3,2'3'-Tetrakis(3-hydroxytetradecanoyl)-D-glucosaminyl-1,6-beta-D-glucosamine 1,4'-bisphosphate. ATP + Lipid A disaccharide <=> ADP + 2,3,2'3'-Tetrakis(3-hydroxytetradecanoyl)-D-glucosaminyl-1,6-beta-D-glucosamine 1,4'-bisphosphate (R04657, EC 2.7.1.130). Catalysed by tetraacyldisaccharide 4'-kinase: lpxK (MHY1_00011).
7. 2,3,2'3'-Tetrakis(3-hydroxytetradecanoyl)-D-glucosaminyl-1,6-beta-D-glucosamine 1,4'-bisphosphate <=> 3-Deoxy-D-manno-octulosonyl-lipid IV(A). 2,3,2'3'-Tetrakis(3-hydroxytetradecanoyl)-D-glucosaminyl-1,6-beta-D-glucosamine 1,4'-bisphosphate + CMP-3-deoxy-D-manno-octulosonate <=> 3-Deoxy-D-manno-octulosonyl-lipid IV(A) + CMP (R04658, EC 2.4.99.12). Catalysed by 3-deoxy-D-manno-octulosonic-acid transferase: waaA (MHY1_00010).
8. 3-Deoxy-D-manno-octulosonyl-lipid IV(A) <=> KDO2-lipid IVA. 3-Deoxy-D-manno-octulosonyl-lipid IV(A) + CMP-3-deoxy-D-manno-octulosonate <=> KDO2-lipid IVA + CMP (R05074, EC 2.4.99.13). Catalysed by 3-deoxy-D-manno-octulosonic-acid transferase: waaA.
9. KDO2-lipid IVA <=> Lauroyl-KDO2-lipid IV(A). Reaction R05146.
10. Lauroyl-KDO2-lipid IV(A) <=> KDO2-lipid A. Reaction R05075.

Arginine biosynthesis, glutamate => acetylcitrulline => arginine (module M00845, partly present):
1. L-Glutamate <=> N-Acetyl-L-glutamate. Reaction R00259.
2. N-Acetyl-L-glutamate <=> N-Acetyl-L-glutamate 5-phosphate. ATP + N-Acetyl-L-glutamate <=> ADP + N-Acetyl-L-glutamate 5-phosphate (R02649, EC 2.7.2.8). Catalysed by acetylglutamate kinase: argB (MHY1_02055).
3. N-Acetyl-L-glutamate 5-phosphate <=> N-Acetyl-L-glutamate 5-semialdehyde. N-Acetyl-L-glutamate 5-semialdehyde + Orthophosphate + NADP+ <=> N-Acetyl-L-glutamate 5-phosphate + NADPH + H+ (R03443, EC 1.2.1.38). Catalysed by N-acetyl-gamma-glutamyl-phosphate reductase: argC (MHY1_00469).
4. N-Acetyl-L-glutamate 5-semialdehyde <=> N-Acetylornithine. N-Acetylornithine + 2-Oxoglutarate <=> N-Acetyl-L-glutamate 5-semialdehyde + L-Glutamate (R02283, EC 2.6.1.11). Catalysed by acetylornithine/N-succinyldiaminopimelate aminotransferase: aruC.
5. N-Acetylornithine + Carbamoyl phosphate <=> N-Acetyl-L-citrulline. Reaction R07245.
6. N-Acetyl-L-citrulline <=> L-Citrulline. N-Acetyl-L-citrulline + H2O <=> Acetate + L-Citrulline (R09107, EC 3.5.1.16). Catalysed by acetylornithine deacetylase: argE (MHY1_02013).
7. L-Citrulline + L-Aspartate <=> N-(L-Arginino)succinate. Reaction R01954 (argG), as in step 4 of module M00978.
8. N-(L-Arginino)succinate <=> L-Arginine + Fumarate. Reaction R01086 (argH), as in step 5 of module M00978.

Shikimate pathway, phosphoenolpyruvate + erythrose-4P => chorismate (module M00022, partly present):
1. Phosphoenolpyruvate + D-Erythrose 4-phosphate <=> 2-Dehydro-3-deoxy-D-arabino-heptonate 7-phosphate. Phosphoenolpyruvate + D-Erythrose 4-phosphate + H2O <=> 2-Dehydro-3-deoxy-D-arabino-heptonate 7-phosphate + Orthophosphate (R01826, EC 2.5.1.54). Catalysed by 3-deoxy-7-phosphoheptulonate synthase: aroH (MHY1_00159).
2. 2-Dehydro-3-deoxy-D-arabino-heptonate 7-phosphate <=> 3-Dehydroquinate. 2-Dehydro-3-deoxy-D-arabino-heptonate 7-phosphate <=> 3-Dehydroquinate + Orthophosphate (R03083, EC 4.2.3.4). Catalysed by 3-dehydroquinate synthase: aroB (MHY1_02133).
3. 3-Dehydroquinate <=> 3-Dehydroshikimate. 3-Dehydroquinate <=> 3-Dehydroshikimate + H2O (R03084, EC 4.2.1.10). Catalysed by 3-dehydroquinate dehydratase II: yqhS (MHY1_00772).
4. 3-Dehydroshikimate <=> Shikimate. Reaction R02413.
5. Shikimate <=> Shikimate 3-phosphate. Reaction R02412.
6. Shikimate 3-phosphate <=> 5-O-(1-Carboxyvinyl)-3-phosphoshikimate. Phosphoenolpyruvate + Shikimate 3-phosphate <=> Orthophosphate + 5-O-(1-Carboxyvinyl)-3-phosphoshikimate (R03460, EC 2.5.1.19). Catalysed by 3-phosphoshikimate 1-carboxyvinyltransferase: aroA (MHY1_03009).
7. 5-O-(1-Carboxyvinyl)-3-phosphoshikimate <=> Chorismate. 5-O-(1-Carboxyvinyl)-3-phosphoshikimate <=> Chorismate + Orthophosphate (R01714, EC 4.2.3.5). Catalysed by chorismate synthase: aroC (MHY1_00260).

Pyridoxal phosphate biosynthesis, erythrose-4P => pyridoxal-P (module M00124, partly present):
1. D-Erythrose 4-phosphate <=> 4-Phospho-D-erythronate. Reaction R01825.
2. 4-Phospho-D-erythronate <=> 2-Oxo-3-hydroxy-4-phosphobutanoate. Reaction R04210.
3. 2-Oxo-3-hydroxy-4-phosphobutanoate <=> O-Phospho-4-hydroxy-L-threonine. O-Phospho-4-hydroxy-L-threonine + 2-Oxoglutarate <=> 2-Oxo-3-hydroxy-4-phosphobutanoate + L-Glutamate (R05085, EC 2.6.1.52). Catalysed by phosphoserine aminotransferase: serC (MHY1_01305), serC (MHY1_p00151).
4. O-Phospho-4-hydroxy-L-threonine <=> 2-Amino-3-oxo-4-phosphonooxybutyrate. O-Phospho-4-hydroxy-L-threonine + NAD+ <=> 2-Amino-3-oxo-4-phosphonooxybutyrate + NADH + H+ (R05681, EC 1.1.1.262). Catalysed by 4-hydroxythreonine-4-phosphate dehydrogenase: pdxA (MHY1_01169).
5. 2-Amino-3-oxo-4-phosphonooxybutyrate <=> 3-Amino-2-oxopropyl phosphate. 2-Amino-3-oxo-4-phosphonooxybutyrate <=> 3-Amino-2-oxopropyl phosphate + CO2 (R07406, EC 1.1.1.262). Catalysed by 4-hydroxythreonine-4-phosphate dehydrogenase: pdxA.
6. 3-Amino-2-oxopropyl phosphate <=> Pyridoxine phosphate. 3-Amino-2-oxopropyl phosphate + 1-Deoxy-D-xylulose 5-phosphate <=> Pyridoxine phosphate + Orthophosphate + 2 H2O (R05838, EC 2.6.99.2). Catalysed by pyridoxine 5-phosphate synthase: pdxJ (MHY1_00387).
7. Pyridoxine phosphate <=> Pyridoxal phosphate. Pyridoxine phosphate + Oxygen <=> Hydrogen peroxide + Pyridoxal phosphate (R00278, EC 1.4.3.5). Catalysed by pyridoxamine 5'-phosphate oxidase: pdxH (MHY1_00253).

C5 isoprenoid biosynthesis, non-mevalonate pathway (module M00096, partly present):
1. D-Glyceraldehyde 3-phosphate + Pyruvate <=> 1-Deoxy-D-xylulose 5-phosphate. Reaction R05636.
2. 1-Deoxy-D-xylulose 5-phosphate <=> 2-C-Methyl-D-erythritol 4-phosphate. 2-C-Methyl-D-erythritol 4-phosphate + NADP+ <=> 1-Deoxy-D-xylulose 5-phosphate + NADPH + H+ (R05688, EC 1.1.1.267). Catalysed by 1-deoxy-D-xylulose-5-phosphate reductoisomerase: dxr (MHY1_00447).
3. 2-C-Methyl-D-erythritol 4-phosphate <=> 4-(Cytidine 5'-diphospho)-2-C-methyl-D-erythritol. 2-C-Methyl-D-erythritol 4-phosphate + CTP <=> 4-(Cytidine 5'-diphospho)-2-C-methyl-D-erythritol + Diphosphate (R05633, EC 2.7.7.60). Catalysed by 2-C-methyl-D-erythritol 4-phosphate cytidylyltransferase / 2-C-methyl-D-erythritol 2,4-cyclodiphosphate synthase: ispDF (MHY1_00813).
4. 4-(Cytidine 5'-diphospho)-2-C-methyl-D-erythritol <=> 2-Phospho-4-(cytidine 5'-diphospho)-2-C-methyl-D-erythritol. Reaction R05634.
5. 2-Phospho-4-(cytidine 5'-diphospho)-2-C-methyl-D-erythritol <=> 2-C-Methyl-D-erythritol 2,4-cyclodiphosphate. 2-Phospho-4-(cytidine 5'-diphospho)-2-C-methyl-D-erythritol <=> 2-C-Methyl-D-erythritol 2,4-cyclodiphosphate + CMP (R05637, EC 4.6.1.12). Catalysed by 2-C-methyl-D-erythritol 4-phosphate cytidylyltransferase / 2-C-methyl-D-erythritol 2,4-cyclodiphosphate synthase: ispDF.
6. 2-C-Methyl-D-erythritol 2,4-cyclodiphosphate <=> 1-Hydroxy-2-methyl-2-butenyl 4-diphosphate. 2-C-Methyl-D-erythritol 2,4-cyclodiphosphate + 2 Reduced ferredoxin <=> 1-Hydroxy-2-methyl-2-butenyl 4-diphosphate + H2O + 2 Oxidized ferredoxin (R08689, EC 1.17.7.1). Catalysed by (E)-4-hydroxy-3-methylbut-2-enyl-diphosphate synthase: ispG (MHY1_01642). Alternatively: 1-Hydroxy-2-methyl-2-butenyl 4-diphosphate + H2O + Oxidized flavodoxin <=> 2-C-Methyl-D-erythritol 2,4-cyclodiphosphate + Reduced flavodoxin (R10859, EC 1.17.7.3). Catalysed by (E)-4-hydroxy-3-methylbut-2-enyl-diphosphate synthase: ispG.
7. 1-Hydroxy-2-methyl-2-butenyl 4-diphosphate <=> Isopentenyl diphosphate. Reaction R05884.
8. Isopentenyl diphosphate <=> Dimethylallyl diphosphate. Reaction R01123.

Pyrimidine deoxyribonucleotide biosynthesis, UDP => dTTP (module M00938, partly present):
1. UDP <=> dUDP. Reaction R02018 (nrdJ), as in step 7 of module M00053.
2. dUDP <=> dUTP. Reaction R02331 (ndk), as in step 8 of module M00053.
3. dUTP <=> dUMP. dUTP + H2O <=> dUMP + Diphosphate (R02100, EC 3.6.1.23). Catalysed by dUTP diphosphatase: dut (MHY1_02539).
4. dUMP <=> dTMP. Reaction R02101 or R06613.
5. dTMP <=> dTDP. ATP + dTMP <=> ADP + dTDP (R02094, EC 2.7.4.9). Catalysed by dTMP kinase: tmk (MHY1_00784).
6. dTDP <=> dTTP. ATP + dTDP <=> ADP + dTTP (R02093, EC 2.7.4.6). Catalysed by nucleoside-diphosphate kinase: ndk.

Thiamine biosynthesis, prokaryotes, AIR (+ DXP/glycine) => TMP/TPP (module M00895, partly present):
1. Sulfur-carrier protein <=> Adenylyl-[sulfur-carrier protein]. Reaction R07459.
2. Adenylyl-[sulfur-carrier protein] <=> Thiocarboxy-[sulfur-carrier protein]. Reaction R07461.
3. New starting compound: Glycine <=> Iminoglycine. Glycine + Oxygen <=> Iminoglycine + Hydrogen peroxide (R07463, EC 1.4.3.19). Catalysed by glycine oxidase: thiO (MHY1_01112), dadA (MHY1_02586).
4. 1-Deoxy-D-xylulose 5-phosphate + Iminoglycine + Thiocarboxy-[sulfur-carrier protein] <=> 2-[(2R,5Z)-2-Carboxy-4-methylthiazol-5(2H)-ylidene]ethyl phosphate. 1-Deoxy-D-xylulose 5-phosphate + Iminoglycine + Thiocarboxy-[sulfur-carrier protein] <=> 2-[(2R,5Z)-2-Carboxy-4-methylthiazol-5(2H)-ylidene]ethyl phosphate + Sulfur-carrier protein + 2 H2O (R10247, EC 2.8.1.10). Catalysed by thiazole synthase: thiG (MHY1_02588).
5. 2-[(2R,5Z)-2-Carboxy-4-methylthiazol-5(2H)-ylidene]ethyl phosphate <=> 2-(2-Carboxy-4-methylthiazol-5-yl)ethyl phosphate. Reaction R09977.
6. New starting compound: Aminoimidazole ribotide <=> 4-Amino-2-methyl-5-(phosphooxymethyl)pyrimidine. Aminoimidazole ribotide + S-Adenosyl-L-methionine <=> 4-Amino-2-methyl-5-(phosphooxymethyl)pyrimidine + 5'-Deoxyadenosine + L-Methionine + Formate + CO (R03472, EC 4.1.99.17). Catalysed by phosphomethylpyrimidine synthase: thiC (MHY1_02337).
7. 4-Amino-2-methyl-5-(phosphooxymethyl)pyrimidine <=> 4-Amino-5-hydroxymethyl-2-methylpyrimidine diphosphate. Reaction R04509.
8. 4-Amino-5-hydroxymethyl-2-methylpyrimidine diphosphate + 2-(2-Carboxy-4-methylthiazol-5-yl)ethyl phosphate <=> Thiamin monophosphate. 4-Amino-5-hydroxymethyl-2-methylpyrimidine diphosphate + 2-(2-Carboxy-4-methylthiazol-5-yl)ethyl phosphate <=> Thiamin monophosphate + Diphosphate + CO2 (R10712, EC 2.5.1.3). Catalysed by thiamine-phosphate pyrophosphorylase: thiE_1 (MHY1_01701), thiE_2 (MHY1_02589).
9. Thiamin monophosphate <=> Thiamin diphosphate. ATP + Thiamin monophosphate <=> ADP + Thiamin diphosphate (R00617, EC 2.7.4.16). Catalysed by thiamine-monophosphate kinase: thiL (MHY1_00493).

NAD biosynthesis, aspartate => quinolinate => NAD (module M00115, partly present):
1. L-Aspartate <=> Iminoaspartate. Reaction R00481 or R07410 or R07407.
2. Iminoaspartate <=> Quinolinate. Quinolinate + 2 H2O + Orthophosphate <=> Iminoaspartate + Glycerone phosphate (R04292, EC 2.5.1.72). Catalysed by quinolinate synthase: nadA (MHY1_02530).
3. Quinolinate <=> Nicotinate D-ribonucleotide. Nicotinate D-ribonucleotide + Diphosphate + CO2 <=> Quinolinate + 5-Phospho-alpha-D-ribose 1-diphosphate (R03348, EC 2.4.2.19). Catalysed by nicotinate-nucleotide pyrophosphorylase (carboxylating): nadC_2 (MHY1_02528).
4. Nicotinate D-ribonucleotide <=> Deamino-NAD+. ATP + Nicotinate D-ribonucleotide <=> Diphosphate + Deamino-NAD+ (R03005, EC 2.7.7.18). Catalysed by nicotinate-nucleotide adenylyltransferase: nadD (MHY1_01754).
5. Deamino-NAD+ <=> NAD+. ATP + Deamino-NAD+ + L-Glutamine + H2O <=> AMP + Diphosphate + NAD+ + L-Glutamate (R00257, EC 6.3.5.1). Catalysed by NAD+ synthase (glutamine-hydrolysing): nadE (MHY1_03316).

Pantothenate biosynthesis, valine/L-aspartate => pantothenate (module M00119, partly present):
1. L-Valine <=> 3-Methyl-2-oxobutanoic acid. Reaction R01214 (ilvE), as in step 5 of module M00019.
2. 3-Methyl-2-oxobutanoic acid <=> 2-Dehydropantoate. 5,10-Methylenetetrahydrofolate + 3-Methyl-2-oxobutanoic acid + H2O <=> Tetrahydrofolate + 2-Dehydropantoate (R01226, EC 2.1.2.11). Catalysed by 3-methyl-2-oxobutanoate hydroxymethyltransferase: panB (MHY1_02036).
3. 2-Dehydropantoate <=> (R)-Pantoate. (R)-Pantoate + NADP+ <=> 2-Dehydropantoate + NADPH + H+ (R02472, EC 1.1.1.169). Catalysed by 2-dehydropantoate 2-reductase: panE (MHY1_00556), MHY1_00921.
4. New starting compound: L-Aspartate <=> beta-Alanine. Reaction R00489.
5. (R)-Pantoate + beta-Alanine <=> Pantothenate. ATP + (R)-Pantoate + beta-Alanine <=> AMP + Diphosphate + Pantothenate (R02473, EC 6.3.2.1). Catalysed by pantoate--beta-alanine ligase: panC (MHY1_00602).

Molybdenum cofactor biosynthesis, GTP => molybdenum cofactor (module M00880, partly present):
1. GTP <=> (8S)-3',8-Cyclo-7,8-dihydroguanosine 5'-triphosphate. GTP + S-Adenosyl-L-methionine + Reduced acceptor <=> (8S)-3',8-Cyclo-7,8-dihydroguanosine 5'-triphosphate + 5'-Deoxyadenosine + L-Methionine + Acceptor (R09394, EC 4.1.99.22). Catalysed by GTP 3',8-cyclase: moaA (MHY1_00985).
2. (8S)-3',8-Cyclo-7,8-dihydroguanosine 5'-triphosphate <=> Precursor Z. (8S)-3',8-Cyclo-7,8-dihydroguanosine 5'-triphosphate + H2O <=> Precursor Z + Diphosphate (R11372, EC 4.6.1.17). Catalysed by cyclic pyranopterin monophosphate synthase: moaC (MHY1_00753).
3. Precursor Z <=> Molybdopterin. Precursor Z + 2 Thiocarboxy-[sulfur-carrier protein] <=> Molybdopterin + 2 Sulfur-carrier protein (R09395, EC 2.8.1.12). Catalysed by molybdopterin synthase catalytic subunit: moaE (MHY1_01969).
4. Molybdopterin <=> Adenylated molybdopterin. ATP + Molybdopterin <=> Diphosphate + Adenylated molybdopterin (R09726, EC 2.7.7.75). Catalysed by molybdopterin adenylyltransferase: mog (MHY1_01857).
5. Adenylated molybdopterin <=> Molybdoenzyme molybdenum cofactor. Reaction R09735.

Proline metabolism (module M00972, partly present):
1. L-Ornithine <=> L-Glutamate 5-semialdehyde. L-Ornithine + 2-Oxoglutarate <=> L-Glutamate 5-semialdehyde + L-Glutamate (R00667, EC 2.6.1.13). Catalysed by ornithine--oxo-acid transaminase: rocD2 (MHY1_01547), pigE (MHY1_02230).
2. L-Glutamate 5-semialdehyde <=> (S)-1-Pyrroline-5-carboxylate. L-Glutamate 5-semialdehyde <=> (S)-1-Pyrroline-5-carboxylate + H2O (R03314). Non-enzymatic.
3. (S)-1-Pyrroline-5-carboxylate <=> L-Proline. L-Proline + NAD+ <=> (S)-1-Pyrroline-5-carboxylate + NADH + H+ (R01248, EC 1.5.1.2). Catalysed by pyrroline-5-carboxylate reductase: proC. Alternatively: Reaction R01251 (proC), as in step 4 of module M00015.
4. L-Proline <=> (S)-1-Pyrroline-5-carboxylate. Reaction R01253 (putA), as in step 1 of module M00970.

Guanine ribonucleotide biosynthesis, IMP => GDP,GTP (module M00050, partly present):
1. IMP <=> Xanthosine 5'-phosphate. Reaction R01130.
2. Xanthosine 5'-phosphate <=> GMP. ATP + Xanthosine 5'-phosphate + Ammonia <=> AMP + Diphosphate + GMP (R01230, EC 6.3.5.2). Catalysed by GMP synthase (glutamine-hydrolysing): guaA (MHY1_00634), MHY1_02136. Alternatively: ATP + Xanthosine 5'-phosphate + L-Glutamine + H2O <=> AMP + Diphosphate + GMP + L-Glutamate (R01231, EC 6.3.5.2). Catalysed by GMP synthase (glutamine-hydrolysing): guaA, MHY1_02136.
3. GMP <=> GDP. Reaction R00332.
4. GDP <=> GTP. ATP + GDP <=> ADP + GTP (R00330, EC 2.7.4.6). Catalysed by nucleoside-diphosphate kinase: ndk.
